A KEGG organism pathway
Organism: Cupriavidus sp. P-10 (Prokaryotes > Bacteria > Betaproteobacteria > Cupriavidus)
The steps and any description are KEGG's general ones. This genome's genes are matched to them by orthology.
Only part of this genome's gene assignments is listed here.

## Reactions
* alpha-Aminopropiononitrile => Alanine. alpha-Aminopropiononitrile + 2 H2O <=> Alanine + Ammonia (R03542, EC 3.5.5.1). Catalysed by nitrilase: CTP10_R62960.
* gamma-Amino-gamma-cyanobutanoate => Glutamate. gamma-Amino-gamma-cyanobutanoate + 2 H2O <=> Glutamate + Ammonia (R01887, EC 3.5.5.1). Catalysed by nitrilase: CTP10_R62960.
* L-Asparagine => L-Aspartate. L-Asparagine + H2O <=> L-Aspartate + Ammonia (R00485, EC 3.5.1.1). Catalysed by L-asparaginase: CTP10_R48790.
* 3-Cyano-L-alanine => gamma-Glutamyl-beta-cyanoalanine. 3-Cyano-L-alanine + L-Glutamate <=> gamma-Glutamyl-beta-cyanoalanine + H2O (R03970, EC 2.3.2.2). Catalysed by gamma-glutamyltranspeptidase / glutathione hydrolase: ggt (CTP10_R24390).
* 3-Aminopropiononitrile => gamma-Glutamyl-beta-aminopropiononitrile. 3-Aminopropiononitrile + L-Glutamate <=> gamma-Glutamyl-beta-aminopropiononitrile + H2O (R03971, EC 2.3.2.2). Catalysed by gamma-glutamyltranspeptidase / glutathione hydrolase: ggt.

Name of this pathway: Cyanoamino acid metabolism - Cupriavidus sp. P-10
KEGG pathway cupp00460
Class: Metabolism > Metabolism of other amino acids
